# Cardiolipin Biosynthesis CL(i-13:0/14:0/18:0/i-21:0) (PW316168)

Organism: Mus musculus
Category: Metabolic
Propagated by homology from PW233116

## Description
Cardiolipin (CL) is an important component of the inner mitochondrial membrane where it constitutes about 20% of the total lipid composition. It is essential for the optimal function of numerous enzymes that are involved in mitochondrial energy metabolism (Wikipedia). Cardiolipin biosynthesis occurs mainly in the mitochondria, but there also exists an alternative synthesis route for CDP-diacylglycerol that takes place in the endoplasmic reticulum. This second route may supplement this pathway. All membrane-localized enzymes are coloured dark green in the image. First, dihydroxyacetone phosphate (or glycerone phosphate) from glycolysis is used by the cytosolic enzyme glycerol-3-phosphate dehydrogenase [NAD(+)] to synthesize sn-glycerol 3-phosphate. Second, the mitochondrial outer membrane enzyme glycerol-3-phosphate acyltransferase esterifies an acyl-group to the sn-1 position of sn-glycerol 3-phosphate to form 1-acyl-sn-glycerol 3-phosphate (lysophosphatidic acid or LPA). Third, the enzyme 1-acyl-sn-glycerol-3-phosphate acyltransferase converts LPA into phosphatidic acid (PA or 1,2-diacyl-sn-glycerol 3-phosphate) by esterifying an acyl-group to the sn-2 position of the glycerol backbone. PA is then transferred to the inner mitochondrial membrane to continue cardiolipin synthesis. Fourth, magnesium-dependent phosphatidate cytidylyltransferase catalyzes the conversion of PA into CDP-diacylglycerol. Fifth, CDP-diacylglycerol--glycerol-3-phosphate 3-phosphatidyltransferase synthesizes phosphatidylglycerophosphate (PGP). Sixth, phosphatidylglycerophosphatase and protein-tyrosine phosphatase dephosphorylates PGP to form phosphatidylglycerol (PG). Last, cardiolipin synthase catalyzes the synthesis of cardiolipin by transferring a phosphatidyl group from a second CDP-diacylglycerol to PG. It requires a divalent metal cation cofactor.

## Reactions among these elements
1. Dihydroxyacetone phosphate + NADH => Glycerol 3-phosphate + NAD; catalyst: Glycerol-3-phosphate dehydrogenase [NAD(+)], cytoplasmic (Gpd1)
2. Isotridecanoyl-CoA + Glycerol 3-phosphate => Coenzyme A + LysoPA(i-13:0/0:0); catalyst: Glycerol-3-phosphate acyltransferase

## Proteins
Glycerol-3-phosphate dehydrogenase [NAD(+)], cytoplasmic (Gpd1, P13707); Glycerol-3-phosphate dehydrogenase [NAD(+)], cytoplasmic (Gpd1, Q5DTS5); 1-Acyl-sn-glycerol-3-phosphate acyltransferase epsilon (Agpat5, Q9D1E8); 1-acyl-sn-glycerol-3-phosphate acyltransferase epsilon (Agpat5, Q8CGN6); Phosphatidate cytidylyltransferase 2 (Cds2, Q99L43); Phosphatidate cytidylyltransferase 2 (Cds2, Q6NSU1); CDP-diacylglycerol--glycerol-3-phosphate 3-phosphatidyltransferase, mitochondrial (Pgs1, Q8BHF7); CDP-diacylglycerol--glycerol-3-phosphate 3-phosphatidyltransferase, mitochondrial (Pgs1, Q8R4R7); Phosphatidylglycerophosphatase and protein-tyrosine phosphatase 1 (Ptpmt1, Q66GT5); Phosphatidylglycerophosphatase and protein-tyrosine phosphatase 1 (Ptpmt1, Q9D622); Glycerol-3-phosphate acyltransferase; Cardiolipin synthase

## Genes in the diagram
Gpam, Crls1

## Metabolites
Coenzyme A; Cytidine monophosphate; Cytidine triphosphate; Dihydroxyacetone phosphate; Glycerol 3-phosphate; Hydrogen Ion; Isotridecanoyl-CoA; LysoPA(i-13:0/0:0); NAD; NADH; PG(16:0/16:0); Phosphate; Pyrophosphate; Tetradecanoyl-CoA ; Water